# Carbon metabolism - Planctellipticum variicoloris
KEGG pathway pvar01200
Organism: Planctellipticum variicoloris (Prokaryotes > Bacteria > Planctomycetota > Planctellipticum)
Projected from a reference pathway through KEGG orthologs, so not all of it need apply to this organism.
Class: Pathway map

Pentose phosphate pathway (Pentose phosphate cycle) (module M00004, complete in this genome)
(1) beta-D-Glucose 6-phosphate => D-Glucono-1,5-lactone 6-phosphate. beta-D-Glucose 6-phosphate + NADP+ <=> D-Glucono-1,5-lactone 6-phosphate + NADPH + H+ (R02736, EC 1.1.1.363, 1.1.1.49). Catalysed by glucose-6-phosphate 1-dehydrogenase: zwf (SH412_001271). Alternatively: beta-D-Glucose 6-phosphate + NAD+ <=> D-Glucono-1,5-lactone 6-phosphate + NADH + H+ (R10907, EC 1.1.1.363). Catalysed by glucose-6-phosphate 1-dehydrogenase: zwf.
(2) D-Glucono-1,5-lactone 6-phosphate => 6-Phospho-D-gluconate. D-Glucono-1,5-lactone 6-phosphate + H2O <=> 6-Phospho-D-gluconate (R02035, EC 3.1.1.31). Catalysed by 6-phosphogluconolactonase: SH412_002396, SH412_003105, SH412_003286.
(3) 6-Phospho-D-gluconate => D-Ribulose 5-phosphate. 6-Phospho-D-gluconate + NADP+ <=> D-Ribulose 5-phosphate + CO2 + NADPH + H+ (R01528, EC 1.1.1.44). Catalysed by 6-phosphogluconate dehydrogenase: gnd (SH412_003657). Alternatively: 6-Phospho-D-gluconate + NAD+ <=> D-Ribulose 5-phosphate + CO2 + NADH + H+ (R10221, EC 1.1.1.343). Catalysed by 6-phosphogluconate dehydrogenase: gnd.
(4) D-Ribulose 5-phosphate <=> D-Xylulose 5-phosphate (R01529, EC 5.1.3.1). Catalysed by ribulose-phosphate 3-epimerase: rpe (SH412_002206).
(5) From the product of step 3: D-Ribulose 5-phosphate <=> D-Ribose 5-phosphate. D-Ribose 5-phosphate <=> D-Ribulose 5-phosphate (R01056, EC 5.3.1.6). Catalysed by ribose 5-phosphate isomerase B: rpiB (SH412_001464), rpiB (SH412_003501).
(6) D-Ribose 5-phosphate + D-Xylulose 5-phosphate <=> Sedoheptulose 7-phosphate + D-Glyceraldehyde 3-phosphate. Sedoheptulose 7-phosphate + D-Glyceraldehyde 3-phosphate <=> D-Ribose 5-phosphate + D-Xylulose 5-phosphate (R01641, EC 2.2.1.1). Catalysed by transketolase: tkt (SH412_002900).
(7) Sedoheptulose 7-phosphate + D-Glyceraldehyde 3-phosphate <=> D-Erythrose 4-phosphate + D-Fructose 6-phosphate (R08575, EC 2.2.1.2). Catalysed by transaldolase: SH412_001023.
(8) D-Erythrose 4-phosphate + D-Xylulose 5-phosphate <=> D-Fructose 6-phosphate + D-Glyceraldehyde 3-phosphate. D-Fructose 6-phosphate + D-Glyceraldehyde 3-phosphate <=> D-Erythrose 4-phosphate + D-Xylulose 5-phosphate (R01067, EC 2.2.1.1). Catalysed by transketolase: tkt.
(9) D-Fructose 6-phosphate <=> alpha-D-Glucose 6-phosphate. alpha-D-Glucose 6-phosphate <=> D-Fructose 6-phosphate (R13199, EC 5.3.1.9). Catalysed by glucose-6-phosphate isomerase: SH412_005396.
(10) alpha-D-Glucose 6-phosphate <=> beta-D-Glucose 6-phosphate (R02739, EC 5.3.1.9). Catalysed by glucose-6-phosphate isomerase: SH412_005396.

Glycolysis (Embden-Meyerhof pathway), glucose => pyruvate (module M00001, complete in this genome)
(1) alpha-D-Glucose => alpha-D-Glucose 6-phosphate. ATP + alpha-D-Glucose <=> ADP + alpha-D-Glucose 6-phosphate (R01786, EC 2.7.1.2). Catalysed by glucokinase: SH412_000005, SH412_005491. Alternatively: Polyphosphate + alpha-D-Glucose <=> Polyphosphate + alpha-D-Glucose 6-phosphate (R02189, EC 2.7.1.63). Catalysed by polyphosphate glucokinase: SH412_004898.
(2) alpha-D-Glucose 6-phosphate <=> D-Fructose 6-phosphate. Reaction R13199 (SH412_005396), as in step 9 of module M00004.
(3) D-Fructose 6-phosphate => D-Fructose 1,6-bisphosphate. ATP + D-Fructose 6-phosphate <=> ADP + D-Fructose 1,6-bisphosphate (R00756, EC 2.7.1.11). Catalysed by 6-phosphofructokinase 1: SH412_001247; ATP-dependent phosphofructokinase / diphosphate-dependent phosphofructokinase: SH412_000982, SH412_002046, SH412_005536.
(4) D-Fructose 1,6-bisphosphate <=> Glycerone phosphate + D-Glyceraldehyde 3-phosphate (R01068, EC 4.1.2.13). Catalysed by fructose-bisphosphate aldolase, class II: fbaA (SH412_003131).
(5) Glycerone phosphate <=> D-Glyceraldehyde 3-phosphate. D-Glyceraldehyde 3-phosphate <=> Glycerone phosphate (R01015, EC 5.3.1.1). Catalysed by triosephosphate isomerase (TIM): tpiA (SH412_004171).
(6) D-Glyceraldehyde 3-phosphate <=> 3-Phospho-D-glyceroyl phosphate. D-Glyceraldehyde 3-phosphate + Orthophosphate + NAD+ <=> 3-Phospho-D-glyceroyl phosphate + NADH + H+ (R01061, EC 1.2.1.12). Catalysed by glyceraldehyde 3-phosphate dehydrogenase (phosphorylating): gap (SH412_002207).
(7) 3-Phospho-D-glyceroyl phosphate <=> 3-Phospho-D-glycerate. ATP + 3-Phospho-D-glycerate <=> ADP + 3-Phospho-D-glyceroyl phosphate (R01512, EC 2.7.2.3). Catalysed by phosphoglycerate kinase: SH412_005190.
(8) 3-Phospho-D-glycerate <=> 2-Phospho-D-glycerate. 2-Phospho-D-glycerate <=> 3-Phospho-D-glycerate (R01518, EC 5.4.2.12). Catalysed by 2,3-bisphosphoglycerate-independent phosphoglycerate mutase: SH412_000387, SH412_001766.
(9) 2-Phospho-D-glycerate <=> Phosphoenolpyruvate. 2-Phospho-D-glycerate <=> Phosphoenolpyruvate + H2O (R00658, EC 4.2.1.11). Catalysed by enolase 1/2/3: eno (SH412_000851), eno (SH412_003510).
(10) Phosphoenolpyruvate => Pyruvate. ATP + Pyruvate <=> ADP + Phosphoenolpyruvate (R00200, EC 2.7.1.40). Catalysed by pyruvate kinase: pyk (SH412_002060).

Citrate cycle (TCA cycle, Krebs cycle) (module M00009, complete in this genome)
(1) Acetyl-CoA + Oxaloacetate <=> Citrate. Citrate + CoA <=> Acetyl-CoA + H2O + Oxaloacetate (R00351, EC 2.3.3.1). Catalysed by citrate synthase: SH412_001016, SH412_004446.
(2) Citrate => Isocitrate. Citrate <=> cis-Aconitate + H2O (R01325, EC 4.2.1.3). Catalysed by aconitate hydratase: acnA (SH412_002947). Then: Isocitrate <=> cis-Aconitate + H2O (R01900, EC 4.2.1.3). Catalysed by aconitate hydratase: acnA. Alternatively: Citrate <=> Isocitrate (R01324, EC 4.2.1.3). Catalysed by aconitate hydratase: acnA.
(3) Isocitrate <=> 2-Oxoglutarate. Isocitrate + NAD+ <=> 2-Oxoglutarate + CO2 + NADH + H+ (R00709, EC 1.1.1.41). Catalysed by isocitrate dehydrogenase (NAD+): SH412_004710.
(4) 2-Oxoglutarate + Enzyme N6-(lipoyl)lysine => [Dihydrolipoyllysine-residue succinyltransferase] S-succinyldihydrolipoyllysine. 2-Oxoglutarate + Thiamin diphosphate <=> 3-Carboxy-1-hydroxypropyl-ThPP + CO2 (R00621, EC 1.2.4.2). Catalysed by 2-oxoglutarate dehydrogenase E1 component: SH412_001333. Then: 3-Carboxy-1-hydroxypropyl-ThPP + Enzyme N6-(lipoyl)lysine <=> [Dihydrolipoyllysine-residue succinyltransferase] S-succinyldihydrolipoyllysine + Thiamin diphosphate (R03316, EC 1.2.4.2). Catalysed by 2-oxoglutarate dehydrogenase E1 component: SH412_001333. Alternatively: 2-Oxoglutarate + Enzyme N6-(lipoyl)lysine <=> [Dihydrolipoyllysine-residue succinyltransferase] S-succinyldihydrolipoyllysine + CO2 (R01700, EC 1.2.4.2). Catalysed by 2-oxoglutarate dehydrogenase E1 component: SH412_001333.
(5) [Dihydrolipoyllysine-residue succinyltransferase] S-succinyldihydrolipoyllysine => Succinyl-CoA + Enzyme N6-(dihydrolipoyl)lysine. Succinyl-CoA + Enzyme N6-(dihydrolipoyl)lysine <=> CoA + [Dihydrolipoyllysine-residue succinyltransferase] S-succinyldihydrolipoyllysine (R02570, EC 2.3.1.61). Catalysed by 2-oxoglutarate dehydrogenase E2 component (dihydrolipoamide succinyltransferase): odhB (SH412_001334).
(6) Enzyme N6-(dihydrolipoyl)lysine => Enzyme N6-(lipoyl)lysine. Enzyme N6-(dihydrolipoyl)lysine + NAD+ <=> Enzyme N6-(lipoyl)lysine + NADH + H+ (R07618, EC 1.8.1.4). Catalysed by dihydrolipoyl dehydrogenase: lpdA (SH412_001094), lpdA (SH412_001929).
(7) Succinyl-CoA <=> Succinate. ATP + Succinate + CoA <=> ADP + Orthophosphate + Succinyl-CoA (R00405, EC 6.2.1.5). Catalysed by succinyl-CoA synthetase alpha subunit: sucD (SH412_004443); succinyl-CoA synthetase beta subunit: sucC (SH412_004441).
(8) Succinate <=> Fumarate. Quinone + Succinate <=> Hydroquinone + Fumarate (R02164, EC 1.3.5.1). Catalysed by succinate dehydrogenase flavoprotein subunit: SH412_002615; succinate dehydrogenase iron-sulfur subunit: SH412_002614; succinate dehydrogenase cytochrome b subunit: SH412_002616.
(9) Fumarate <=> (S)-Malate. (S)-Malate <=> Fumarate + H2O (R01082, EC 4.2.1.2). Catalysed by fumarate hydratase, class II: SH412_005172.
(10) (S)-Malate <=> Oxaloacetate. (S)-Malate + NAD+ <=> Oxaloacetate + NADH + H+ (R00342, EC 1.1.1.37). Catalysed by malate dehydrogenase: SH412_004584.

Glycine cleavage system (module M00621, complete in this genome)
(1) Glycine + Lipoylprotein <=> [Protein]-S8-aminomethyldihydrolipoyllysine + CO2 (R03425, EC 1.4.4.2). Catalysed by glycine cleavage system P protein (glycine dehydrogenase) subunit 1: gcvPA (SH412_003499); glycine cleavage system P protein (glycine dehydrogenase) subunit 2: gcvPB (SH412_003498).
(2) [Protein]-S8-aminomethyldihydrolipoyllysine + Tetrahydrofolate <=> Dihydrolipoylprotein + 5,10-Methylenetetrahydrofolate + Ammonia (R04125, EC 2.1.2.10). Catalysed by glycine cleavage system T protein (aminomethyltransferase): gcvT (SH412_002613).
(3) Dihydrolipoylprotein => Lipoylprotein. Dihydrolipoylprotein + NAD+ <=> Lipoylprotein + NADH + H+ (R03815, EC 1.8.1.4). Catalysed by dihydrolipoyl dehydrogenase: lpdA.
(4) From the substrate of step 2: Glycine + Tetrahydrofolate => Ammonia + 5,10-Methylenetetrahydrofolate. Glycine + Tetrahydrofolate + NAD+ <=> 5,10-Methylenetetrahydrofolate + Ammonia + CO2 + NADH + H+ (R01221, EC 1.4.1.27). Catalysed by glycine cleavage system P protein (glycine dehydrogenase) subunit 1: gcvPA; glycine cleavage system P protein (glycine dehydrogenase) subunit 2: gcvPB; dihydrolipoyl dehydrogenase: lpdA; glycine cleavage system T protein (aminomethyltransferase): gcvT; glycine cleavage system H protein: SH412_001920, gcvH (SH412_003500).

Serine biosynthesis, glycerate-3P => serine (module M00020, complete in this genome)
(1) 3-Phospho-D-glycerate => 3-Phosphonooxypyruvate. 3-Phospho-D-glycerate + NAD+ <=> 3-Phosphonooxypyruvate + NADH + H+ (R01513, EC 1.1.1.95). Catalysed by D-3-phosphoglycerate dehydrogenase / 2-oxoglutarate reductase: SH412_000267, serA (SH412_000770), SH412_005086.
(2) 3-Phosphonooxypyruvate => O-Phospho-L-serine. O-Phospho-L-serine + 2-Oxoglutarate <=> 3-Phosphonooxypyruvate + L-Glutamate (R04173, EC 2.6.1.52). Catalysed by phosphoserine aminotransferase: serC (SH412_000822).
(3) O-Phospho-L-serine => L-Serine. O-Phospho-L-serine + H2O <=> L-Serine + Orthophosphate (R00582, EC 3.1.3.3). Catalysed by phosphoserine phosphatase: SH412_001593.

Pyruvate oxidation, pyruvate => acetyl-CoA (module M00307, complete in this genome)
(1) Pyruvate + Thiamin diphosphate => 2-(alpha-Hydroxyethyl)thiamine diphosphate. Pyruvate + Thiamin diphosphate <=> 2-(alpha-Hydroxyethyl)thiamine diphosphate + CO2 (R00014, EC 1.2.4.1). Catalysed by pyruvate dehydrogenase E1 component: aceE (SH412_001092).
(2) 2-(alpha-Hydroxyethyl)thiamine diphosphate + Enzyme N6-(lipoyl)lysine <=> [Dihydrolipoyllysine-residue acetyltransferase] S-acetyldihydrolipoyllysine + Thiamin diphosphate (R03270, EC 1.2.4.1). Catalysed by pyruvate dehydrogenase E1 component: aceE.
(3) [Dihydrolipoyllysine-residue acetyltransferase] S-acetyldihydrolipoyllysine => Acetyl-CoA + Enzyme N6-(dihydrolipoyl)lysine. Acetyl-CoA + Enzyme N6-(dihydrolipoyl)lysine <=> CoA + [Dihydrolipoyllysine-residue acetyltransferase] S-acetyldihydrolipoyllysine (R02569, EC 2.3.1.12). Catalysed by pyruvate dehydrogenase E2 component (dihydrolipoyllysine-residue acetyltransferase): SH412_001093, SH412_005078.
Alternative to steps 1-3: Pyruvate => Acetyl-CoA. Pyruvate + CoA + NAD+ <=> Acetyl-CoA + CO2 + NADH + H+ (R00209, EC 1.2.1.104). Catalysed by pyruvate dehydrogenase E1 component: aceE; dihydrolipoyl dehydrogenase: lpdA; pyruvate dehydrogenase E2 component (dihydrolipoyllysine-residue acetyltransferase): SH412_001093, SH412_005078. Alternatively: 2 Reduced ferredoxin + Acetyl-CoA + CO2 + 2 H+ <=> 2 Oxidized ferredoxin + Pyruvate + CoA (R01196, EC 1.2.7.1). Catalysed by pyruvate-ferredoxin/flavodoxin oxidoreductase: nifJ (SH412_002981). Alternatively: Pyruvate + CoA + Oxidized flavodoxin <=> Acetyl-CoA + CO2 + Reduced flavodoxin (R10866, EC 1.2.8.1). Catalysed by pyruvate-ferredoxin/flavodoxin oxidoreductase: nifJ.
(4) Enzyme N6-(dihydrolipoyl)lysine => Enzyme N6-(lipoyl)lysine. Reaction R07618 (lpdA), as in step 6 of module M00009.

Cysteine biosynthesis, serine => cysteine (module M00021, complete in this genome)
(1) L-Serine => O-Acetyl-L-serine. L-Serine + Acetyl-CoA <=> O-Acetyl-L-serine + CoA (R00586, EC 2.3.1.30). Catalysed by serine O-acetyltransferase: SH412_001761, cysE (SH412_005588).
(2) O-Acetyl-L-serine + Hydrogen sulfide => L-Cysteine. O-Acetyl-L-serine + Hydrogen sulfide <=> L-Cysteine + Acetate (R00897, EC 2.5.1.47). Catalysed by cysteine synthase: cysK (SH412_002874), cysK (SH412_004223).

Phosphate acetyltransferase-acetate kinase pathway, acetyl-CoA => acetate (module M00579, complete in this genome)
(1) Acetyl-CoA <=> Acetyl phosphate. Acetyl-CoA + Orthophosphate <=> CoA + Acetyl phosphate (R00230, EC 2.3.1.8). Catalysed by putative phosphotransacetylase: pduL (SH412_005409).
(2) Acetyl phosphate <=> Acetate. ATP + Acetate <=> ADP + Acetyl phosphate (R00315, EC 2.7.2.1). Catalysed by acetate kinase: SH412_005412.

Reductive citrate cycle (Arnon-Buchanan cycle) (module M00173, partly present)
(1) Acetyl-CoA <=> Pyruvate. Reaction R01196 (nifJ), as in the alternative to steps 1-3 of module M00307. Alternatively: Reaction R10866 (nifJ), as in the alternative to steps 1-3 of module M00307.
(2) Pyruvate => Phosphoenolpyruvate. ATP + Pyruvate + H2O <=> AMP + Phosphoenolpyruvate + Orthophosphate (R00199, EC 2.7.9.2). Catalysed by pyruvate, water dikinase: ppsA (SH412_002701). Alternatively: ATP + Pyruvate + Orthophosphate <=> AMP + Phosphoenolpyruvate + Diphosphate (R00206, EC 2.7.9.1). Catalysed by pyruvate, orthophosphate dikinase: ppdK (SH412_002590).
(3) Phosphoenolpyruvate => Oxaloacetate. Orthophosphate + Oxaloacetate <=> H2O + Phosphoenolpyruvate + CO2 (R00345, EC 4.1.1.31). Catalysed by phosphoenolpyruvate carboxylase: ppc (SH412_000396).
Alternative to steps 2-3: Pyruvate => Oxaloacetate. ATP + Pyruvate + HCO3- <=> ADP + Orthophosphate + Oxaloacetate (R00344, EC 6.4.1.1). Catalysed by pyruvate carboxylase: SH412_004413.
(4) Oxaloacetate <=> (S)-Malate. Reaction R00342 (SH412_004584), as in step 10 of module M00009.
(5) (S)-Malate <=> Fumarate. Reaction R01082 (SH412_005172), as in step 9 of module M00009.
(6) Fumarate <=> Succinate. Reaction R02164 (SH412_002615, SH412_002614, SH412_002616), as in step 8 of module M00009.
(7) Succinate <=> Succinyl-CoA. Reaction R00405 (sucD, sucC), as in step 7 of module M00009.
(8) Succinyl-CoA <=> 2-Oxoglutarate. Reaction R01197. No gene is listed for this step.
(9) 2-Oxoglutarate <=> Isocitrate. Reaction R00267. No gene is listed for this step.
(10) Isocitrate => cis-Aconitate. Reaction R01900 (acnA), as in step 2 of module M00009.
(11) cis-Aconitate => Citrate. Reaction R01325 (acnA), as in step 2 of module M00009.
(12) Citrate => (3S)-Citryl-CoA. Reaction R01322. No gene is listed for this step.
(13) (3S)-Citryl-CoA => Oxaloacetate + Acetyl-CoA. Reaction R00354. No gene is listed for this step.

Formaldehyde assimilation, serine pathway (module M00346, partly present)
(1) Glycine => L-Serine. 5,10-Methylenetetrahydrofolate + Glycine + H2O <=> Tetrahydrofolate + L-Serine (R00945, EC 2.1.2.1). Catalysed by glycine hydroxymethyltransferase: SH412_002644.
(2) L-Serine => Hydroxypyruvate. L-Serine + Glyoxylate <=> Hydroxypyruvate + Glycine (R00588, EC 2.6.1.45). Catalysed by alanine-glyoxylate transaminase / serine-glyoxylate transaminase / serine-pyruvate transaminase: SH412_004183.
(3) Hydroxypyruvate => D-Glycerate. Reaction R01388. No gene is listed for this step.
(4) D-Glycerate => 2-Phospho-D-glycerate. D-Glycerate + ATP <=> 2-Phospho-D-glycerate + ADP (R08572, EC 2.7.1.165). Catalysed by glycerate 2-kinase: SH412_003031.
(5) 2-Phospho-D-glycerate <=> Phosphoenolpyruvate. Reaction R00658 (eno), as in step 9 of module M00001.
(6) Phosphoenolpyruvate => Oxaloacetate. Reaction R00345 (ppc), as in step 3 of module M00173.
(7) Oxaloacetate <=> (S)-Malate. Reaction R00342 (SH412_004584), as in step 10 of module M00009.
(8) (S)-Malate => L-Malyl-CoA. Reaction R01256. No gene is listed for this step.
(9) L-Malyl-CoA <=> Glyoxylate. Reaction R00473. No gene is listed for this step.
(10) Glyoxylate => Glycine. Reaction R00588 (SH412_004183), as in step 2 of module M00346.

Semi-phosphorylative Entner-Doudoroff pathway, gluconate => glycerate-3P (module M00308, partly present)
(1) D-Gluconic acid => 2-Dehydro-3-deoxy-D-gluconate. Reaction R01538. No gene is listed for this step.
(2) 2-Dehydro-3-deoxy-D-gluconate => 2-Dehydro-3-deoxy-6-phospho-D-gluconate. ATP + 2-Dehydro-3-deoxy-D-gluconate <=> ADP + 2-Dehydro-3-deoxy-6-phospho-D-gluconate (R01541, EC 2.7.1.45). Catalysed by 2-dehydro-3-deoxygluconokinase: SH412_003685, SH412_005675.
(3) 2-Dehydro-3-deoxy-6-phospho-D-gluconate <=> D-Glyceraldehyde 3-phosphate + Pyruvate (R05605, EC 4.1.2.14). Catalysed by 2-dehydro-3-deoxyphosphogluconate aldolase / (4S)-4-hydroxy-2-oxoglutarate aldolase: eda (SH412_000799).
(4) D-Glyceraldehyde 3-phosphate <=> 3-Phospho-D-glyceroyl phosphate. Reaction R01061 (gap), as in step 6 of module M00001.
(5) 3-Phospho-D-glyceroyl phosphate <=> 3-Phospho-D-glycerate. Reaction R01512 (SH412_005190), as in step 7 of module M00001.

Further reactions
Acetyl-CoA => Malonyl-CoA. ATP + Acetyl-CoA + HCO3- <=> ADP + Orthophosphate + Malonyl-CoA (R00742, EC 6.4.1.2). Catalysed by acetyl-CoA carboxylase, biotin carboxylase subunit: accC (SH412_000981); acetyl-CoA carboxylase carboxyl transferase subunit alpha: SH412_002790; acetyl-CoA carboxylase carboxyl transferase subunit beta: accD (SH412_002204); acetyl-CoA carboxylase biotin carboxyl carrier protein: accB (SH412_000980).
Acetoacetyl-CoA <=> Acetyl-CoA. 2 Acetyl-CoA <=> CoA + Acetoacetyl-CoA (R00238, EC 2.3.1.9). Catalysed by acetyl-CoA C-acetyltransferase: SH412_005387.
D-Erythrose 4-phosphate + Glycerone phosphate => Sedoheptulose 1,7-bisphosphate. Sedoheptulose 1,7-bisphosphate <=> Glycerone phosphate + D-Erythrose 4-phosphate (R01829, EC 4.1.2.13). Catalysed by fructose-bisphosphate aldolase, class II: fbaA.
Glyoxylate + L-Glutamate => 2-Oxoglutarate + Glycine. Glycine + 2-Oxoglutarate <=> Glyoxylate + L-Glutamate (R00372, EC 2.6.1.44). Catalysed by alanine-glyoxylate transaminase / serine-glyoxylate transaminase / serine-pyruvate transaminase: SH412_004183.
Glyoxylate => Glycine. L-Alanine + Glyoxylate <=> Pyruvate + Glycine (R00369, EC 2.6.1.44). Catalysed by alanine-glyoxylate transaminase / serine-glyoxylate transaminase / serine-pyruvate transaminase: SH412_004183.
CO2 <=> Formylmethanofuran. Formylmethanofuran + 2 Oxidized ferredoxin + H2O <=> Methanofuran + 2 Reduced ferredoxin + CO2 + 2 H+ (R03015, EC 1.2.7.12). Catalysed by formylmethanofuran dehydrogenase subunit A: SH412_000759; formylmethanofuran dehydrogenase subunit B: SH412_003361; formylmethanofuran dehydrogenase subunit C: SH412_000568.
Formylmethanofuran => 5-Formyl-5,6,7,8-tetrahydromethanopterin. Formylmethanofuran + 5,6,7,8-Tetrahydromethanopterin <=> Methanofuran + 5-Formyl-5,6,7,8-tetrahydromethanopterin (R03390, EC 2.3.1.101). Catalysed by formylmethanofuran--tetrahydromethanopterin N-formyltransferase: fhcD (SH412_001346), fhcD (SH412_001659).
5-Formyl-5,6,7,8-tetrahydromethanopterin <=> 5,10-Methenyltetrahydromethanopterin. 5,10-Methenyltetrahydromethanopterin + H2O <=> 5-Formyl-5,6,7,8-tetrahydromethanopterin + H+ (R03464, EC 3.5.4.27). Catalysed by methenyltetrahydromethanopterin cyclohydrolase: mch (SH412_003487).
Acetate => Acetyl-CoA. ATP + Acetate + CoA <=> AMP + Diphosphate + Acetyl-CoA (R00235, EC 6.2.1.1). Catalysed by acetyl-CoA synthetase: acs (SH412_001030).
10-Formyltetrahydrofolate => 5,10-Methenyltetrahydrofolate. 5,10-Methenyltetrahydrofolate + H2O <=> 10-Formyltetrahydrofolate + H+ (R01655, EC 3.5.4.9). Catalysed by methylenetetrahydrofolate dehydrogenase (NADP+) / methenyltetrahydrofolate cyclohydrolase: folD (SH412_000702).
5,10-Methenyltetrahydrofolate => 5,10-Methylenetetrahydrofolate. 5,10-Methylenetetrahydrofolate + NADP+ <=> 5,10-Methenyltetrahydrofolate + NADPH (R01220, EC 1.5.1.5). Catalysed by methylenetetrahydrofolate dehydrogenase (NADP+) / methenyltetrahydrofolate cyclohydrolase: folD.
5,10-Methylenetetrahydrofolate => 5-Methyltetrahydrofolate. 5-Methyltetrahydrofolate + NAD+ <=> 5,10-Methylenetetrahydrofolate + NADH + H+ (R07168, EC 1.5.1.54). Catalysed by methylenetetrahydrofolate reductase (NADH): metF (SH412_000060).
Oxaloacetate => Phosphoenolpyruvate. ATP + Oxaloacetate <=> ADP + Phosphoenolpyruvate + CO2 (R00341, EC 4.1.1.49). Catalysed by phosphoenolpyruvate carboxykinase (ATP): pckA (SH412_001842).
D-Ribose 5-phosphate <=> 5-Phospho-alpha-D-ribose 1-diphosphate. ATP + D-Ribose 5-phosphate <=> AMP + 5-Phospho-alpha-D-ribose 1-diphosphate (R01049, EC 2.7.6.1). Catalysed by ribose-phosphate pyrophosphokinase: SH412_000633, SH412_000727.
2-Oxoglutarate <=> L-Glutamate. L-Glutamate + NADP+ + H2O <=> 2-Oxoglutarate + Ammonia + NADPH + H+ (R00248, EC 1.4.1.3). Catalysed by glutamate dehydrogenase (NAD(P)+): SH412_003201.
(Z)-But-2-ene-1,2,3-tricarboxylate <=> (2S,3R)-3-Hydroxybutane-1,2,3-tricarboxylate. (2S,3R)-3-Hydroxybutane-1,2,3-tricarboxylate <=> (Z)-But-2-ene-1,2,3-tricarboxylate + H2O (R04425, EC 4.2.1.99). Catalysed by aconitate hydratase A / 2-methylisocitrate dehydratase: acnA.
2-Oxoglutarate => Succinyl-CoA. 2-Oxoglutarate + CoA + NAD+ <=> Succinyl-CoA + CO2 + NADH + H+ (R08549, EC 1.2.1.105). Catalysed by 2-oxoglutarate dehydrogenase E1 component: SH412_001333; dihydrolipoyl dehydrogenase: lpdA; 2-oxoglutarate dehydrogenase E2 component (dihydrolipoamide succinyltransferase): odhB.
alpha-D-Glucose 6-phosphate <=> beta-D-Fructose 6-phosphate (R02740, EC 5.3.1.9). Catalysed by glucose-6-phosphate isomerase: SH412_005396.
L-Serine => Ammonia + Pyruvate. L-Serine <=> Pyruvate + Ammonia (R00220, EC 4.3.1.19). Catalysed by threonine dehydratase: ilvA (SH412_001831), SH412_002593.
Formylmethanofuran => Formate. Formylmethanofuran + H2O <=> Formate + Methanofuran (R08060, EC 1.2.7.12). Catalysed by formylmethanofuran dehydrogenase subunit A: SH412_000759; formylmethanofuran dehydrogenase subunit B: SH412_003361; formylmethanofuran dehydrogenase subunit C: SH412_000568.
Formaldehyde => 5,10-Methylenetetrahydromethanopterin. 5,6,7,8-Tetrahydromethanopterin + Formaldehyde <=> 5,10-Methylenetetrahydromethanopterin + H2O (R08058, EC 4.2.1.147). Catalysed by 5,6,7,8-tetrahydromethanopterin hydro-lyase: fae (SH412_002080), fae (SH412_003217).
Links beta-D-Glucose and D-Glucono-1,5-lactone. beta-D-Glucose + NAD+ <=> D-Glucono-1,5-lactone + NADH + H+ (R01520, EC 1.1.1.47). Catalysed by glucose 1-dehydrogenase: SH412_000829, SH412_001217.
D-Glucono-1,5-lactone => D-Gluconic acid. D-Glucono-1,5-lactone + H2O <=> D-Gluconic acid (R01519, EC 3.1.1.17). Catalysed by gluconolactonase: SH412_000029, SH412_000110, SH412_000143, SH412_002079, SH412_005574, SH412_005658.
Links beta-D-Glucose and D-Glucono-1,5-lactone. beta-D-Glucose + NADP+ <=> D-Glucono-1,5-lactone + NADPH + H+ (R01521, EC 1.1.1.47). Catalysed by glucose 1-dehydrogenase: SH412_000829, SH412_001217.

Other genes on the map
SH412_002120: glucose 1-dehydrogenase [K22969; EC 1.1.1.47]

Modules complete in this genome
Serine biosynthesis, glycerate-3P => serine (M00020)
Cysteine biosynthesis, serine => cysteine (M00021)
Citrate cycle, first carbon oxidation, oxaloacetate => 2-oxoglutarate (M00010)
Citrate cycle, second carbon oxidation, 2-oxoglutarate => oxaloacetate (M00011)
Glycolysis, core module involving three-carbon compounds (M00002)
Pentose phosphate pathway (Pentose phosphate cycle) (M00004)
PRPP biosynthesis, ribose-5P => PRPP (M00005)
Pentose phosphate pathway, oxidative phase, glucose-6P => ribulose-5P (M00006)
Glycolysis (Embden-Meyerhof pathway), glucose => pyruvate (M00001)
Pentose phosphate pathway, non-oxidative phase, fructose-6P => ribose-5P (M00007)
Citrate cycle (TCA cycle, Krebs cycle) (M00009)
Glycine cleavage system (M00621)
Phosphate acetyltransferase-acetate kinase pathway, acetyl-CoA => acetate (M00579)
CAM (Crassulacean acid metabolism), dark (M00168)
Pyruvate oxidation, pyruvate => acetyl-CoA (M00307)
